One subsystem of AGORA2 Escherichia coli 3 3884, a genome-scale metabolic model of Escherichia coli 3 3884, version 2.01: 4 reactions and 4 genes.

1. Dimethylallyltranstransferase, EC 2.5.1.1
   Dimethylallyl diphosphate + Isopentenyl diphosphate → Geranyl diphosphate + Diphosphate  (cytosol)
   Genes: EC33884_RS14315 and unknown genes and (WP_000347235.1 or EC33884_RS11250)
   Rhea 22411; KEGG R01658; MetaNetX MNXR97512

2. Geranyltranstransferase, EC 2.5.1.10
   Geranyl diphosphate + Isopentenyl diphosphate → Farnesyl diphosphate + Diphosphate  (cytosol)
   Genes: ((EC33884_RS11250 or WP_000347235.1) and unknown genes and EC33884_RS14315) or (EC33884_RS11250 or WP_000347235.1)
   Rhea 19364; KEGG R02003; MetaNetX MNXR99634

3. Farnesyltranstransferase, EC 2.5.1.29
   Farnesyl diphosphate + Isopentenyl diphosphate → 2-trans,6-trans,10-trans-geranylgeranyl diphosphate(3-) + Diphosphate  (cytosol)
   Genes: EC33884_RS14315
   MetaNetX MNXR55435

4. Farnesyltranstransferase (Trans, Trans, Cis-Geranylgeranyl Diphosphate-Generating), EC 2.5.1.-
   Farnesyl diphosphate + Isopentenyl diphosphate → Diphosphate + trans,trans,cis-Geranylgeranyl diphosphate  (cytosol)
   Genes: EC33884_RS21635
   MetaNetX MNXR99666

Genes: EC33884_RS14315, WP_000347235.1, EC33884_RS11250, EC33884_RS21635

Subsystem: Cholesterol metabolism